Nostoc-punctiforme (paromita98/RECONSTRUCTION-OF-GENOME-SCALE-METABOLIC-MODEL): pyridoxal 5'-phosphate biosynthesis I
Organism: Nostoc punctiforme
13 reactions and 8 genes.

reaction | equation | compartment | EC | gene rule | PMID
rxn00208_c0: Pyridoxamine-5'-phosphate:oxygen oxidoreductase (deaminating) | H2O + O2 + Pyridoxamine phosphate → H2O2 + NH3 + Pyridoxal phosphate | cytosol | 1.4.3.5 | NC_010628_1_7762739_7763371 | -
rxn09071_c0: pyridoxine 5'-phosphate oxidase (anaerboic | NAD + Pyridoxine phosphate ⇌ H+ + NADH + Pyridoxal phosphate | cytosol | 1.4.3.5 | NC_010628_1_7762739_7763371 | -
rxn01251_c0: Pyridoxamine:oxygen oxidoreductase (deaminating) | H2O + O2 + PM → H2O2 + NH3 + Pyridoxal | cytosol | 1.4.3.5 | NC_010628_1_7762739_7763371 | -
rxn01252_c0: Pyridoxine:oxygen oxidoreductase (deaminating) | O2 + Pyridoxol → H2O2 + Pyridoxal | cytosol | 1.1.3.12 | NC_010628_1_2493569_2492046 or NC_010628_1_6292735_6291233 or NC_010628_1_7762739_7763371 | -
rxn01331_c0: D-erythrose 4-phosphate:NAD+ oxidoreductase | H2O + NAD + D-Erythrose4-phosphate ⇌ 2 H+ + NADH + 4-Phosphoerythronate | cytosol | 1.2.1.72 | NC_010628_1_49424_48399 or NC_010628_1_544631_543618 | -
rxn02939_c0: 4-phospho-D-erythronate:NAD+ 2-oxidoreductase | NAD + 4-Phosphoerythronate ⇌ H+ + NADH + 2-Oxo-3-hydroxy-4-phosphobutanoate | cytosol | 1.1.1.290 | - | -
rxn03445_c0: O-Phospho-4-hydroxy-L-threonine:2-oxoglutarate aminotransferase | 2-Oxoglutarate + 4-(Phosphonooxy)-threonine ⇌ L-Glutamate + 2-Oxo-3-hydroxy-4-phosphobutanoate | cytosol | 2.6.1.52 | - | -
rxn02914_c0: 3-Phosphoserine:2-oxoglutarate aminotransferase | 2-Oxoglutarate + phosphoserine ⇌ L-Glutamate + 3-Phosphonooxypyruvate | cytosol | 2.6.1.52 | - | -
rxn03909_c0: 1-Deoxy-D-xylulose-5-phosphate pyruvate-lyase (carboxylating) | H+ + Pyruvate + Glyceraldehyde3-phosphate → CO2 + 1-deoxy-D-xylulose5-phosphate | cytosol | 2.2.1.7, 4.1.3.37 | NC_010628_1_6750856_6752760 | -
rxn04070_c0: pyridoxine 5'-phosphate synthase | 1-deoxy-D-xylulose5-phosphate + 3-Amino-2-oxopropyl phosphate → 2 H2O + Phosphate + H+ + Pyridoxine phosphate | cytosol | 2.6.99.2 | NC_010628_1_4759228_4758527 | -
rxn00209_c0: Pyridoxine 5-phosphate:oxygen oxidoreductase (deaminating) | O2 + Pyridoxine phosphate → H2O2 + Pyridoxal phosphate | cytosol | 1.4.3.5 | NC_010628_1_7762739_7763371 | -
rxn03951_c0: NAD-dependent threonine 4-phosphate dehydrogenase | NAD + 4-(Phosphonooxy)-threonine ⇌ H+ + NADH + 2-Amino-3-oxo-4-phosphonooxybutyrate | cytosol | 1.1.1.262 | NC_010628_1_5229200_5230207 | -
rxn11663_c0: 4-(phosphonooxy)threonine:NAD oxidoreductase | NAD + 4-(Phosphonooxy)-threonine → CO2 + NADH + 3-Amino-2-oxopropyl phosphate | cytosol | 1.1.1.262 | NC_010628_1_5229200_5230207 | -

Genes: NC_010628_1_7762739_7763371, NC_010628_1_2493569_2492046, NC_010628_1_6292735_6291233, NC_010628_1_49424_48399, NC_010628_1_544631_543618, NC_010628_1_6750856_6752760, NC_010628_1_5229200_5230207, NC_010628_1_4759228_4758527